Amino sugar and nucleotide sugar metabolism - Mycobacterium avium subsp. paratuberculosis E93
KEGG pathway mavu00520
Organism: Mycobacterium avium subsp. paratuberculosis E93 (Prokaryotes > Bacteria > Actinomycetota > Mycobacterium)
Derived from the reference map by orthology, which does not show that the pathway is active here.
Class: Metabolism > Carbohydrate metabolism

UDP-MurNAc biosynthesis, Fru-6P => UDP-MurNAc (module M00995, complete in this genome):
1) D-Fructose 6-phosphate => D-Glucosamine 6-phosphate. L-Glutamine + D-Fructose 6-phosphate <=> L-Glutamate + D-Glucosamine 6-phosphate (R00768, EC 2.6.1.16). Catalysed by glutamine---fructose-6-phosphate transaminase (isomerizing): RE97_21800.
2) D-Glucosamine 6-phosphate <=> alpha-D-Glucosamine 1-phosphate. alpha-D-Glucosamine 1-phosphate <=> D-Glucosamine 6-phosphate (R02060, EC 5.4.2.10). Catalysed by phosphoglucosamine mutase: RE97_21770.
3) alpha-D-Glucosamine 1-phosphate => N-Acetyl-alpha-D-glucosamine 1-phosphate. Acetyl-CoA + alpha-D-Glucosamine 1-phosphate <=> CoA + N-Acetyl-alpha-D-glucosamine 1-phosphate (R05332, EC 2.3.1.157). Catalysed by bifunctional UDP-N-acetylglucosamine pyrophosphorylase / glucosamine-1-phosphate N-acetyltransferase: glmU (RE97_14295).
4) N-Acetyl-alpha-D-glucosamine 1-phosphate => UDP-N-acetyl-alpha-D-glucosamine. UTP + N-Acetyl-alpha-D-glucosamine 1-phosphate <=> Diphosphate + UDP-N-acetyl-alpha-D-glucosamine (R00416, EC 2.7.7.23). Catalysed by bifunctional UDP-N-acetylglucosamine pyrophosphorylase / glucosamine-1-phosphate N-acetyltransferase: glmU.
5) UDP-N-acetyl-alpha-D-glucosamine => UDP-N-acetyl-3-(1-carboxyvinyl)-D-glucosamine. Phosphoenolpyruvate + UDP-N-acetyl-alpha-D-glucosamine <=> UDP-N-acetyl-3-(1-carboxyvinyl)-D-glucosamine + Orthophosphate (R00660, EC 2.5.1.7). Catalysed by UDP-N-acetylglucosamine 1-carboxyvinyltransferase: RE97_06800.
6) UDP-N-acetyl-3-(1-carboxyvinyl)-D-glucosamine => UDP-N-acetylmuramate. UDP-N-acetylmuramate + NAD+ <=> UDP-N-acetyl-3-(1-carboxyvinyl)-D-glucosamine + NADH + H+ (R03191, EC 1.3.1.98). Catalysed by UDP-N-acetylmuramate dehydrogenase: murB (RE97_20375). Alternatively: UDP-N-acetylmuramate + NADP+ <=> UDP-N-acetyl-3-(1-carboxyvinyl)-D-glucosamine + NADPH + H+ (R03192, EC 1.3.1.98). Catalysed by UDP-N-acetylmuramate dehydrogenase: murB.

UDP-Glc biosynthesis, Glc => UDP-Glc (module M00549, complete in this genome):
1) alpha-D-Glucose => alpha-D-Glucose 6-phosphate. ATP + alpha-D-Glucose <=> ADP + alpha-D-Glucose 6-phosphate (R01786, EC 2.7.1.2). Catalysed by glucokinase: RE97_21150. Alternatively: Polyphosphate + alpha-D-Glucose <=> Polyphosphate + alpha-D-Glucose 6-phosphate (R02189, EC 2.7.1.63). Catalysed by polyphosphate glucokinase: RE97_04880.
2) alpha-D-Glucose 6-phosphate <=> D-Glucose 1-phosphate. D-Glucose 1-phosphate <=> alpha-D-Glucose 6-phosphate (R00959, EC 5.4.2.2). Catalysed by phosphoglucomutase: RE97_03145.
3) D-Glucose 1-phosphate <=> UDP-glucose. UTP + D-Glucose 1-phosphate <=> Diphosphate + UDP-glucose (R00289, EC 2.7.7.9). Catalysed by UTP--glucose-1-phosphate uridylyltransferase: RE97_14600.

GDP-Man biosynthesis, Fru-6P => GDP-Man (module M01000, complete in this genome):
1) D-Fructose 6-phosphate <=> D-Mannose 6-phosphate. D-Mannose 6-phosphate <=> D-Fructose 6-phosphate (R00772, EC 5.3.1.8). Catalysed by mannose-6-phosphate isomerase: RE97_01990.
2) D-Mannose 6-phosphate <=> D-Mannose 1-phosphate (R01818, EC 5.4.2.8). Catalysed by phosphomannomutase: RE97_01675, manB (RE97_01980).
3) D-Mannose 1-phosphate <=> GDP-mannose. GTP + D-Mannose 1-phosphate <=> Diphosphate + GDP-mannose (R00885, EC 2.7.7.13). Catalysed by mannose-1-phosphate guanylyltransferase: RE97_01940.

UDP-Gal biosynthesis, Gal => UDP-Gal (module M00554, complete in this genome):
1) alpha-D-Galactose => alpha-D-Galactose 1-phosphate. ATP + alpha-D-Galactose <=> ADP + alpha-D-Galactose 1-phosphate (R01092, EC 2.7.1.6). Catalysed by galactokinase: RE97_20875.
2) alpha-D-Galactose 1-phosphate <=> UDP-alpha-D-galactose. UDP-glucose + alpha-D-Galactose 1-phosphate <=> D-Glucose 1-phosphate + UDP-alpha-D-galactose (R00955, EC 2.7.7.12). Catalysed by UDPglucose--hexose-1-phosphate uridylyltransferase: RE97_20870.

UDP-GlcA/GalA biosynthesis, UDP-Glc => UDP-GlcA => UDP-GalA (module M00999, complete in this genome):
1) UDP-glucose => UDP-glucuronate. UDP-glucose + H2O + 2 NAD+ <=> UDP-glucuronate + 2 NADH + 2 H+ (R00286, EC 1.1.1.22). Catalysed by UDPglucose 6-dehydrogenase: RE97_19615, RE97_02575.
2) UDP-glucuronate <=> UDP-D-galacturonate (R01385, EC 5.1.3.6). Catalysed by UDP-glucuronate 4-epimerase: RE97_10865, RE97_15530.

UDP-Galf biosynthesis, UDP-Glc => UDP-Galf (module M01004, complete in this genome):
1) UDP-glucose <=> UDP-alpha-D-galactose (R00291, EC 5.1.3.2). Catalysed by UDP-glucose 4-epimerase: RE97_17090, RE97_20465, RE97_04105.
2) UDP-alpha-D-galactose <=> UDP-alpha-D-galactofuranose (R00505, EC 5.4.99.9). Catalysed by UDP-galactopyranose mutase: RE97_18235.

Further reactions:
- Chitobiose => N-Acetyl-D-glucosamine. Chitobiose + H2O <=> 2 N-Acetyl-D-glucosamine (R00022, EC 3.2.1.52). Catalysed by beta-N-acetylhexosaminidase: RE97_00400.
- alpha-D-Glucose 6-phosphate <=> beta-D-Fructose 6-phosphate (R02740, EC 5.3.1.9). Catalysed by glucose-6-phosphate isomerase: RE97_14765.
- alpha-D-Glucose 6-phosphate <=> D-Fructose 6-phosphate (R13199, EC 5.3.1.9). Catalysed by glucose-6-phosphate isomerase: RE97_14765.
- D-Glucose 1-phosphate <=> ADP-glucose. ATP + D-Glucose 1-phosphate <=> Diphosphate + ADP-glucose (R00948, EC 2.7.7.27). Catalysed by glucose-1-phosphate adenylyltransferase: RE97_06210.
- UDP-L-arabinose <=> UDP-L-arabinofuranose (R09009, EC 5.4.99.9). Catalysed by UDP-galactopyranose mutase: RE97_18235.
- GDP-L-fucose <=> GDP-4-dehydro-6-deoxy-D-mannose. GDP-L-fucose + NADP+ <=> GDP-4-dehydro-6-deoxy-D-mannose + NADPH + H+ (R05692, EC 1.1.1.271). Catalysed by GDP-L-fucose synthase: RE97_13030.
- D-Fructose => D-Fructose 6-phosphate. ATP + D-Fructose <=> ADP + D-Fructose 6-phosphate (R00760, EC 2.7.1.4). Catalysed by fructokinase: RE97_14840.

Other genes on the map:
- RE97_13035: GDP-D-mannose dehydratase [K01711; EC 4.2.1.47]

Compounds on the reference map, across all species:
UDP-glucose; D-Glucose; UDP-N-acetyl-alpha-D-glucosamine; UDP-alpha-D-galactose; D-Fructose 6-phosphate; D-Fructose; GDP-mannose; D-Glucose 1-phosphate; CMP-N-acetylneuraminate; N-Acetyl-D-glucosamine; D-Mannose; UDP-glucuronate; D-Xylose; UDP-D-xylose; D-Glucuronate; UDP-N-acetyl-D-galactosamine; D-Arabinose; L-Arabinose; alpha-D-Glucose; N-Acetylneuraminate; D-Mannose 6-phosphate; GDP-L-fucose; D-Glucosamine; D-Galacturonate; D-Glucosamine 6-phosphate; N-Acetyl-D-glucosamine 6-phosphate; GDP-glucose; alpha-D-Galactose 1-phosphate; Chitin; ADP-glucose; CDP-glucose; UDP-D-galacturonate; D-Mannose 1-phosphate; N-Acetyl-D-mannosamine; alpha-D-Glucose 6-phosphate; Pectin; Chitosan; UDP-L-arabinose; GDP-D-mannuronate; alpha-D-Galactose; Ferricytochrome b5; Ferrocytochrome b5; L-Fucose; UDP-N-acetylmuramate; N-Acetyl-D-galactosamine; UDP-N-acetyl-D-mannosamine; CDP-4-dehydro-6-deoxy-D-glucose; GDP-4-dehydro-6-deoxy-D-mannose; UDP-apiose; Chitobiose; CDP-abequose; UDP-L-rhamnose; GDP-L-galactose; 1,4-beta-D-Xylan; Arabinan; N-Acetylmuramate; GDP-6-deoxy-D-talose; L-Fucose 1-phosphate; GDP-6-deoxy-D-mannose; N-Glycoloyl-neuraminate; CDP-3,6-dideoxy-D-glucose; CDP-3,6-dideoxy-D-mannose; CMP-N-glycoloylneuraminate; UDP-alpha-D-galactofuranose; beta-L-Arabinose 1-phosphate; 1-Phospho-alpha-D-galacturonate; UDP-4-dehydro-6-deoxy-D-glucose; N-Acetyl-D-mannosamine 6-phosphate; CDP-4-dehydro-3,6-dideoxy-D-glucose; N-Acetyl-alpha-D-glucosamine 1-phosphate; UDP-N-acetyl-2-amino-2-deoxy-D-glucuronate; UDP-2-acetamido-4-dehydro-2,6-dideoxyglucose; UDP-2-acetamido-4-amino-2,4,6-trideoxy-alpha-D-glucose; UDP-N-acetyl-3-(1-carboxyvinyl)-D-glucosamine; D-Glucuronate 1-phosphate; D-Glucosaminide; alpha-D-Glucosamine 1-phosphate; UDP-N-acetyl-D-mannosaminouronate; N-Acetylneuraminate 9-phosphate; D-Galactosamine 6-phosphate; UDP-6-sulfoquinovose; UDP-N-acetyl-D-galactosaminuronic acid; GDP-L-gulose; UDP-L-Ara4N; UDP-L-Ara4FN; UDP-L-Ara4O; Undecaprenyl phosphate alpha-L-Ara4FN; Undecaprenyl phosphate alpha-L-Ara4N; alpha-D-Arabinopyranose 1-phosphate; N-Acetylmuramic acid 6-phosphate; GDP-D-arabinopyranose; CDP-4-dehydro-3,6-dideoxy-D-glucose epimer; CDP-ascarylose; UDP-4-keto-rhamnose; N-Acetyl-alpha-D-galactosamine 1-phosphate; UDP-L-arabinofuranose; UDP-2,3-diacetamido-2,3-dideoxy-alpha-D-glucuronate; UDP-2,3-diacetamido-2,3-dideoxy-alpha-D-mannuronate; 1,6-Anhydro-N-acetyl-beta-muramate; UDP-2-acetamido-2,6-dideoxy-beta-L-arabino-hexos-4-ulose; UDP-4-amino-4,6-dideoxy-N-acetyl-beta-L-altrosamine; UDP-2,4-bis(acetamido)-2,4,6-trideoxy-beta-L-altropyranose; 2,4-Bis(acetamido)-2,4,6-trideoxy-beta-L-altropyranose; Pseudaminic acid; CMP-pseudaminic acid; UDP-N,N'-diacetylbacillosamine; UDP-2-acetamido-3-amino-2,3-dideoxy-alpha-D-glucuronate; UDP-2-acetamido-2-deoxy-alpha-D-ribo-hex-3-uluronate; N,N'-Diacetyllegionaminate; CMP-N,N'-diacetyllegionaminate; 2,4-Diacetamido-2,4,6-trideoxy-D-mannopyranose; GDP-4-amino-4,6-dideoxy-alpha-D-mannose; GDP-4-acetamido-4,6-dideoxy-alpha-D-mannose; 3-Deoxy-D-glycero-D-galacto-non-2-ulopyranosonate; N-Acetylmuramic acid alpha-1-phosphate; 3-Deoxy-D-glycero-D-galacto-non-2-ulopyranosonate 9-phosphate; CMP-3-deoxy-D-glycero-D-galacto-non-2-ulopyranosonate; alpha-D-Galactosamine 1-phosphate

Modules complete in this genome:
- UDP-Glc biosynthesis, Glc => UDP-Glc (M00549)
- UDP-Gal biosynthesis, Gal => UDP-Gal (M00554)
- UDP-GlcNAc biosynthesis, prokaryotes, Fru-6P => UDP-GlcNAc (M00909)
- UDP-MurNAc biosynthesis, Fru-6P => UDP-MurNAc (M00995)
- UDP-GlcA/GalA biosynthesis, UDP-Glc => UDP-GlcA => UDP-GalA (M00999)
- UDP-Galf biosynthesis, UDP-Glc => UDP-Galf (M01004)
- GDP-Man biosynthesis, Fru-6P => GDP-Man (M01000)

Related pathways:
- Glycolysis / Gluconeogenesis; Pentose and glucuronate interconversions; Fructose and mannose metabolism; Galactose metabolism; Ascorbate and aldarate metabolism; Starch and sucrose metabolism; Polyketide sugar unit biosynthesis; Acarbose and validamycin biosynthesis; Lipopolysaccharide biosynthesis; Peptidoglycan biosynthesis
